Cardiolipin Biosynthesis CL(18:1(9Z)/14:0/14:0/20:2(11Z,14Z)) (SMP0291292)

Organism: Mus musculus
Category: Metabolite Pathway / Metabolic

Reactions among these elements
1. Dihydroxyacetone phosphate + NADH => Glycerol 3-phosphate + NAD; catalyst: Glycerol-3-phosphate dehydrogenase [NAD(+)], cytoplasmic (Gpd1)
2. Oleoyl-CoA + Glycerol 3-phosphate => Coenzyme A + LysoPA(18:1(9Z)/0:0); catalyst: Glycerol-3-phosphate acyltransferase (Gpam), glycerol-3-phosphate acyltransferase

Proteins
Glycerol-3-phosphate dehydrogenase [NAD(+)], cytoplasmic (Gpd1, P13707); Glycerol-3-phosphate dehydrogenase [NAD(+)], cytoplasmic (Gpd1, Q5DTS5); 1-Acyl-sn-glycerol-3-phosphate acyltransferase epsilon (Agpat5, Q9D1E8); 1-acyl-sn-glycerol-3-phosphate acyltransferase epsilon (Agpat5, Q8CGN6); Phosphatidate cytidylyltransferase 2 (Cds2, Q99L43); Phosphatidate cytidylyltransferase 2 (Cds2, Q6NSU1); CDP-diacylglycerol--glycerol-3-phosphate 3-phosphatidyltransferase, mitochondrial (Pgs1, Q8BHF7); CDP-diacylglycerol--glycerol-3-phosphate 3-phosphatidyltransferase, mitochondrial (Pgs1, Q8R4R7); Phosphatidylglycerophosphatase and protein-tyrosine phosphatase 1 (Ptpmt1, Q66GT5); Phosphatidylglycerophosphatase and protein-tyrosine phosphatase 1 (Ptpmt1, Q9D622); Glycerol-3-phosphate acyltransferase; Cardiolipin synthase

Genes in the diagram
Gpam, Crls1

Metabolites
CDP-DG(18:1(9Z)/14:0); Coenzyme A; Cytidine monophosphate; Cytidine triphosphate; Dihydroxyacetone phosphate; Glycerol 3-phosphate; Hydrogen Ion; LysoPA(18:1(9Z)/0:0); NAD; NADH; Oleoyl-CoA; PA(18:1(9Z)/14:0); PG(16:0/16:0); PGP(18:1(9Z)/14:0); Phosphate; Pyrophosphate; Tetradecanoyl-CoA ; Water

Description
Cardiolipin (CL) is an important component of the inner mitochondrial membrane where it constitutes about 20% of the total lipid composition. It is essential for the optimal function of numerous enzymes that are involved in mitochondrial energy metabolism (Wikipedia). Cardiolipin biosynthesis occurs mainly in the mitochondria, but there also exists an alternative synthesis route for CDP-diacylglycerol that takes place in the endoplasmic reticulum. This second route may supplement this pathway. All membrane-localized enzymes are coloured dark green in the image. First, dihydroxyacetone phosphate (or glycerone phosphate) from glycolysis is used by the cytosolic enzyme glycerol-3-phosphate dehydrogenase [NAD(+)] to synthesize sn-glycerol 3-phosphate. Second, the mitochondrial outer membrane enzyme glycerol-3-phosphate acyltransferase esterifies an acyl-group to the sn-1 position of sn-glycerol 3-phosphate to form 1-acyl-sn-glycerol 3-phosphate (lysophosphatidic acid or LPA). Third, the enzyme 1-acyl-sn-glycerol-3-phosphate acyltransferase converts LPA into phosphatidic acid (PA or 1,2-diacyl-sn-glycerol 3-phosphate) by esterifying an acyl-group to the sn-2 position of the glycerol backbone. PA is then transferred to the inner mitochondrial membrane to continue cardiolipin synthesis. Fourth, magnesium-dependent phosphatidate cytidylyltransferase catalyzes the conversion of PA into CDP-diacylglycerol. Fifth, CDP-diacylglycerol--glycerol-3-phosphate 3-phosphatidyltransferase synthesizes phosphatidylglycerophosphate (PGP). Sixth, phosphatidylglycerophosphatase and protein-tyrosine phosphatase dephosphorylates PGP to form phosphatidylglycerol (PG). Last, cardiolipin synthase catalyzes the synthesis of cardiolipin by transferring a phosphatidyl group from a second CDP-diacylglycerol to PG. It requires a divalent metal cation cofactor.

References
PMID 3027100, PMID 3755721, PMID 3015943, PMID 1721057, PMID 16682971, PMID 16141072